AGORA2 Escherichia coli MP021017 10: Sphingolipid metabolism
Organism: Escherichia coli MP021017 10
13 reactions and 8 genes.

1. N-Acetyl-D-galactosaminyl-(N-acetylneuraminyl)-D-galactosyl-D-glucosylceramide Hydrolase (AGAGGCERH)
   N-Acetyl-D-galactosaminyl-1,4-beta-N-acetylneuraminyl-2,3-alpha-D- galactosyl-1,4-beta-D-glucosylceramide + Water ⇌ N-acetylneuraminate + GA2  (cytosol)
   Genes: WP_001410513.1

2. (N-Acetylneuraminyl)-D-galactosyl-D-glucosylceramide hydrolase (DGALGCH)
   beta-D-Galactosyl-1,4-beta-D-glucosylceramide + N-acetylneuraminate ⇌ alpha-N-acetylneuraminosyl-(2->3)-beta-D-galactosyl-(1->4)-beta-D-glucosylceramide(1-) + Water  (cytosol)
   Genes: WP_001410513.1

3. beta-D-Galactosyl-1,4-beta-D-glucosylceramide galactohydrolase (BGBGCGH)
   beta-D-Galactosyl-1,4-beta-D-glucosylceramide + Water ⇌ D-Galactose + D-glucosyl-N-acylsphingosine  (cytosol)
   Genes: ECMP02101710_RS20265

4. beta-D-Galactosyl-1,4-beta-D-glucosylceramide galactohydrolase (BGSLGCGH)
   beta-D-Galactosyl-1,4-beta-D-glucosylceramide + Water ⇌ beta D-Galactose + D-glucosyl-N-acylsphingosine  (cytosol)
   Genes: ECMP02101710_RS20265

5. Phosphatidate Phosphatase (HMR_0767), EC 3.1.3.4
   ceramide 1-phosphate(2-) + Water → N-acylsphingosine + hydrogenphosphate  (cytosol)
   Genes: WP_001301338.1

6. Sphingomyelin Synthase (Homo Sapiens) (SMS)
   N-acylsphingosine + Phosphatidylcholine → diglyceride + sphingomyelin betaine  (cytosol)
   Genes: WP_000461657.1

7. Sphingomyelin Phosphodiesterase (HMR_0795), EC 3.1.4.12
   Water + sphingomyelin betaine → choline phosphate(1-) + N-acylsphingosine + proton  (cytosol)
   Genes: ECMP02101710_RS00455 or WP_001412151.1

8. S-Adenosyl-L-Methionine:Phosphodimethylethanolamine N-Methyltransferase (r0789), EC 2.1.1.103
   Phosphodimethylethanolamine + S-Adenosyl-L-methionine ⇌ S-Adenosyl-L-homocysteine + choline phosphate(1-)  (cytosol)
   Genes: WP_000139043.1

9. S-Adenosyl-L-Methionine:Methylethanolamine Phosphate N-Methyltransferase (r0788), EC 2.1.1.103
   N-methylethanolaminium phosphate(1-) + S-Adenosyl-L-methionine ⇌ Phosphodimethylethanolamine + S-Adenosyl-L-homocysteine + 2 proton  (cytosol)
   Genes: WP_000139043.1

10. Phosphatidate Phosphatase (HMR_0775), EC 3.1.3.4
   Water + sphingosine 1-phosphate(1-) → hydrogenphosphate + sphingosine(1+)  (cytosol)
   Genes: WP_001301338.1

11. Sialidase, Cytosol (Neu2) (NEU21)
   N-acetylneuraminosyl-D-galactosyl-N-acetyl-D-galactosaminyl-(N-acetylneuraminosyl)-D-galactosyl-D-glucosylceramide dianion + Water → N-acetylneuraminate + ganglioside GM1  (cytosol)
   Genes: WP_001410513.1

12. Serine C-Palmitoyltransferase (SERPT), EC 2.3.1.50
   proton + Palmitoyl-CoA (n-C16:0CoA) + L-serine → (2S)-1-hydroxy-3-oxooctadecan-2-aminium + Carbon dioxide + Coenzyme A  (cytosol)
   Genes: WP_001694398.1

13. 3-Sn-Phosphatidate Phosphohydrolase Sphingolipid Metabolism (r0787), EC 3.1.3.4
   Water + (2S,3R)-2-azaniumyl-3-hydroxyoctadecyl phosphate → hydrogenphosphate + sphinganine(1+)  (cytosol)
   Genes: WP_001301338.1

Genes: WP_001410513.1, ECMP02101710_RS20265, WP_001301338.1, ECMP02101710_RS00455, WP_001412151.1, WP_001694398.1, WP_000461657.1, WP_000139043.1